Path2Models BMID000000140438: Amino sugar and nucleotide sugar metabolism
Organism: Paenibacillus polymyxa (strain SC2)
49 reactions and 86 genes.
The model assigns no subsystems; reactions are grouped by the KEGG pathway of their KEGG reaction, so a group may be only a fragment of its pathway. Arrows are two-way because the pipeline did not curate directions.

1. GDP-L-fucose:NADP+ 4-oxidoreductase (3,5-epimerizing) (MNXR2597_i), EC 1.1.1.271
   H(+) + GDP-4-dehydro-6-deoxy-alpha-D-mannose(2-) + NADPH <-> GDP-beta-L-fucose(2-) + NADP(+)  (intracellular)
   Genes: PPSC2_c1223 or MetaCyc_GBY1_1298_MONOMER
   KEGG R05692

2. UDP-N-acetylmuramate:NADP+ oxidoreductase (MNXR55988_i), EC 1.1.1.158
   H(+) + UDP-N-acetyl-3-O-(1-carboxylatovinyl)-alpha-D-glucosamine + NADPH <-> NADP(+) + UDP-N-acetyl-alpha-D-muramate  (intracellular)
   Genes: PPSC2_c3547 or MetaCyc_GBY1_3644_MONOMER
   KEGG R03192

3. UDP-N-acetylmuramate:NADP+ oxidoreductase (MNXR56251_i), EC 1.1.1.158
   H(+) + NADH(2-) + UDP-N-acetyl-3-O-(1-carboxylatovinyl)-alpha-D-glucosamine <-> UDP-N-acetyl-alpha-D-muramate + NAD(+)  (intracellular)
   Genes: PPSC2_c3547
   KEGG R03191

4. UDP-glucose:NAD+ 6-oxidoreductase (MNXR24865_i), EC 1.1.1.22
   H2O + UDP-D-glucose(2-) + 2 NAD(+) <-> 3 H(+) + 2 NADH(2-) + UDP-alpha-D-glucuronate(3-)  (intracellular)
   Genes: PPSC2_c1213 or PPSC2_c1230 or MetaCyc_GBY1_1288_MONOMER or MetaCyc_GBY1_1305_MONOMER
   KEGG R00286

5. UDP-N-acetyl-D-glucosamine:NAD+ 6-oxidoreductase (MNXR56579_i), EC 1.1.1.136
   H2O + UDP-N-acetyl-alpha-D-glucosamine(2-) + 2 NAD(+) <-> 3 H(+) + 2 NADH(2-) + UDP-N-2-acetamido-2-deoxy-alpha-D-glucuronate  (intracellular)
   Genes: PPSC2_c4237
   KEGG R00421

6. GDP-mannose 4,6-hydro-lyase (GDP-4-dehydro-6-deoxy-D-mannose-forming) (MNXR2783_i), EC 4.2.1.47
   H2O + GDP-4-dehydro-6-deoxy-alpha-D-mannose(2-) <-> GDP-alpha-D-mannose  (intracellular)
   Genes: PPSC2_c1224 or MetaCyc_GBY1_1299_MONOMER
   KEGG R00888

7. GTP:alpha-D-mannose-1-phosphate guanylyltransferase (MNXR3412_i), EC 2.7.7.13
   H(+) + GTP + alpha-D-mannose 1-phosphate(2-) <-> diphosphate(3-) + GDP-alpha-D-mannose  (intracellular)
   Genes: PPSC2_c1214 or MetaCyc_GBY1_1289_MONOMER
   KEGG R00885

8. GDP:D-mannose-1-phosphate guanylyltransferase (MNXR55693_i), EC 2.7.7.22
   H(+) + GDP-alpha-D-mannose + phosphate <-> H(+) + GDP(2-) + alpha-D-mannose 1-phosphate(2-)  (intracellular)
   Genes: PPSC2_c1214
   KEGG R00883

9. D-mannose 6-phosphate 1,6-phosphomutase (MNXR4351_i), EC 5.4.2.8
   alpha-D-mannose 1-phosphate(2-) <-> D-mannopyranose 6-phosphate(2-)  (intracellular)
   Genes: MetaCyc_GBY1_4856_MONOMER
   KEGG R01818

10. Protein-N(pai)-phosphohistidine:sugar N(pai)-phosphotransferase (MNXR15097_i), EC 2.7.1.69
   2 H(+) + D-mannopyranose 6-phosphate(2-) + Protein histidine <-> D-mannopyranose + Protein N(pi)-phospho-L-histidine  (intracellular)
   Genes: PPSC2_c0475 or PPSC2_c0476 or PPSC2_c0477 or PPSC2_c0478
   KEGG R02630

11. Protein-N(pai)-phosphohistidine:sugar N(pai)-phosphotransferase (MNXR15133_i), EC 2.7.1.69
   2 H(+) + alpha-D-glucose 6-phosphate(2-) + Protein histidine <-> D-glucopyranose + Protein N(pi)-phospho-L-histidine  (intracellular)
   Genes: PPSC2_c0112 or PPSC2_c0310
   KEGG R02738

12. Protein-N(pai)-phosphohistidine:sugar N(pai)-phosphotransferase (MNXR18215_i), EC 2.7.1.69
   2 H(+) + N-acetyl-beta-muramate 6-phosphate + Protein histidine <-> N-acetylmuramate + Protein N(pi)-phospho-L-histidine  (intracellular)
   Genes: PPSC2_c0112
   KEGG R08559

13. Protein-N(pai)-phosphohistidine:sugar N(pai)-phosphotransferase (MNXR15098_i), EC 2.7.1.69
   2 H(+) + 2-ammonio-2-deoxy-D-glucopyranose 6-phosphate(1-) + Protein histidine <-> 2-ammonio-2-deoxy-D-glucopyranose + Protein N(pi)-phospho-L-histidine  (intracellular)
   Genes: PPSC2_c3342 or PPSC2_c4053
   KEGG R02631

14. Protein-N(pai)-phosphohistidine:sugar N(pai)-phosphotransferase (MNXR15961_i), EC 2.7.1.69
   2 H(+) + N-acetyl-D-glucosamine 6-phosphate + Protein histidine <-> N-acetyl-D-glucosamine + Protein N(pi)-phospho-L-histidine  (intracellular)
   Genes: PPSC2_c4181
   KEGG R05199

15. ATP:D-mannose 6-phosphotransferase (MNXR2949_i), EC 2.7.1.1, 2.7.1.7
   H(+) + D-mannopyranose 6-phosphate(2-) + ADP <-> D-mannopyranose + ATP  (intracellular)
   Genes: PPSC2_c0475 or PPSC2_c0476 or PPSC2_c0477 or PPSC2_c0478
   KEGG R01326

16. D-mannose-6-phosphate aldose-ketose-isomerase (MNXR35641_i), EC 5.3.1.8
   beta-D-fructofuranose 6-phosphate(2-) <-> D-mannopyranose 6-phosphate(2-)  (intracellular)
   Genes: PPSC2_c1453 or MetaCyc_GBY1_1289_MONOMER or MetaCyc_GBY1_1535_MONOMER or MetaCyc_GBY1_2533_MONOMER or MetaCyc_GBY1_4312_MONOMER
   KEGG R00772, R01819

17. UTP:alpha-D-glucose-1-phosphate uridylyltransferase (MNXR37123_i), EC 2.7.7.9
   H(+) + diphosphate(3-) + UDP-D-glucose(2-) <-> H(+) + UTP (3-) + alpha-D-glucose 1-phosphate(2-)  (intracellular)
   Genes: PPSC2_c0376 or PPSC2_c1202 or PPSC2_c4833 or MetaCyc_GBY1_397_MONOMER or MetaCyc_GBY1_1277_MONOMER or MetaCyc_GBY1_4983_MONOMER
   KEGG R00289

18. alpha-D-Glucose 1-phosphate 1,6-phosphomutase (MNXR34277_i), EC 5.4.2.10, 5.4.2.2, 5.4.2.5, 5.4.2.6, 5.4.2.8
   alpha-D-glucose 6-phosphate(2-) <-> alpha-D-glucose 1-phosphate(2-)  (intracellular)
   Genes: PPSC2_c4942 or MetaCyc_GBY1_2895_MONOMER
   KEGG R00959

19. UDP-glucose:alpha-D-galactose-1-phosphate uridylyltransferase (MNXR56013_i), EC 2.7.7.12
   alpha-D-galactose 1-phosphate(2-) + UDP-D-glucose(2-) <-> alpha-D-glucose 1-phosphate(2-) + UDP-alpha-D-galactose  (intracellular)
   Genes: PPSC2_c4058 or MetaCyc_GBY1_4155_MONOMER
   KEGG R00955

20. CTP:alpha-D-glucose-1-phosphate cytidylyltransferase (MNXR33817_i), EC 2.7.7.33
   H(+) + diphosphate(3-) + CDP-D-glucose(2-) <-> H(+) + CTP(3-) + alpha-D-glucose 1-phosphate(2-)  (intracellular)
   Genes: PPSC2_c4904 or MetaCyc_GBY1_5054_MONOMER
   KEGG R00956

21. CTP:pseudaminate cytidylyltransferase (MNXR19045_i), EC 2.7.7.81, 2.7.7.-
   H(+) + diphosphate(3-) + CMP-pseudaminate <-> pseudaminate + CTP(3-)  (intracellular)
   KEGG R09843

22. phosphoenolpyruvate:2,4-bis(acetylamino)-2,4,6-trideoxy-beta-L-altropyranose transferase (phosphate-hydrolysing, 2,7-acetylamino-transfering, 2-carboxy-2-oxoethyl-forming) (MNXR19043_i), EC 2.5.1.97
   H2O + 2,4-diacetamido-2,4,6-trideoxy-beta-L-altrose + phosphoenolpyruvate <-> pseudaminate + phosphate  (intracellular)
   KEGG R09841

23. ATP:alpha-D-glucose-1-phosphate adenylyltransferase (MNXR33815_i), EC 2.7.7.27
   H(+) + ATP + alpha-D-glucose 1-phosphate(2-) <-> diphosphate(3-) + ADP-D-glucose  (intracellular)
   Genes: PPSC2_c2299 or PPSC2_c2300 or MetaCyc_GBY1_2387_MONOMER or MetaCyc_GBY1_2545_MONOMER or MetaCyc_GBY1_2966_MONOMER
   KEGG R00948

24. UTP:N-acetyl-alpha-D-glucosamine-1-phosphate uridylyltransferase (MNXR5200_i), EC 2.7.7.23
   H(+) + diphosphate(3-) + UDP-N-acetyl-alpha-D-glucosamine(2-) <-> H(+) + UTP (3-) + N-acetyl-alpha-D-glucosamine 1-phosphate(2-)  (intracellular)
   Genes: PPSC2_c0038 or MetaCyc_GBY1_41_MONOMER
   KEGG R00416

25. Acetyl-CoA:D-glucosamine-1-phosphate N-acetyltransferase (MNXR2417_i), EC 2.3.1.157
   H(+) + CoA + N-acetyl-alpha-D-glucosamine 1-phosphate(2-) <-> acetyl-CoA(4-) + alpha-D-glucosamine 1-phosphate(1-)  (intracellular)
   Genes: PPSC2_c0038 or MetaCyc_GBY1_41_MONOMER
   KEGG R05332

26. acetyl-CoA:D-glucosamine-6-phosphate N-acetyltransferase (MNXR375_i), EC 2.3.1.4
   H(+) + CoA + N-acetyl-D-glucosamine 6-phosphate <-> acetyl-CoA(4-) + 2-ammonio-2-deoxy-D-glucopyranose 6-phosphate(1-)  (intracellular)
   Genes: PPSC2_c4269
   KEGG R02058

27. acetyl-CoA:UDP-4-amino-4,6-dideoxy-N-acetyl-beta-L-altrosamine 4-N-acetyltransferase (MNXR61241_i), EC 2.3.1.202
   H(+) + CoA + UDP-2,4-diacetamido-2,4,6-trideoxy-beta-L-altrose <-> acetyl-CoA(4-) + UDP-4-amino-4,6-dideoxy-N-acetyl-beta-L-altrosamine  (intracellular)
   KEGG R09842

28. UDP-4-amino-4,6-dideoxy-N-acetyl-beta-L-altrosamine:2-oxoglutarate aminotransferase (MNXR61237_i), EC 2.6.1.92
   2-oxoglutarate + UDP-4-amino-4,6-dideoxy-N-acetyl-beta-L-altrosamine <-> UDP-2-acetamido-2,6-dideoxy-beta-L-arabino-hex-4-ulose + L-glutamate  (intracellular)
   KEGG R09825

29. UDP-N-acetylglucosamine hydro-lyase (inverting; UDP-2-acetamido-2,6-dideoxy-beta-L-arabino-hexos-4-ulose-forming) (MNXR13250_i), EC 4.2.1.115
   UDP-N-acetyl-alpha-D-glucosamine(2-) <-> UDP-2-acetamido-2,6-dideoxy-beta-L-arabino-hex-4-ulose + H2O  (intracellular)
   Genes: MetaCyc_GBY1_4351_MONOMER or MetaCyc_GBY1_4416_MONOMER
   KEGG R09697

30. L-glutamine:D-fructose-6-phosphate isomerase (deaminating) (MNXR37162_i), EC 2.6.1.16
   L-glutamine zwitterion + beta-D-fructofuranose 6-phosphate(2-) <-> 2-ammonio-2-deoxy-D-glucopyranose 6-phosphate(1-) + L-glutamate  (intracellular)
   Genes: PPSC2_c4725 or PPSC2_c4064 or PPSC2_c4268 or PPSC2_p0369 or MetaCyc_GBY1_4855_MONOMER
   KEGG R00768

31. D-glucosamine-6-phosphate aminohydrolase (ketol isomerizing) (MNXR37125_i), EC 3.5.99.6
   H2O + 2-ammonio-2-deoxy-D-glucopyranose 6-phosphate(1-) <-> NH4(+) + beta-D-fructofuranose 6-phosphate(2-)  (intracellular)
   Genes: PPSC2_c4268 or PPSC2_c4064 or PPSC2_p0369 or PPSC2_c4725 or MetaCyc_GBY1_4381_MONOMER
   KEGG R00765

32. alpha-D-Glucose 6-phosphate ketol-isomerase (MNXR35757_i), EC 5.3.1.9
   beta-D-fructofuranose 6-phosphate(2-) <-> alpha-D-glucose 6-phosphate(2-)  (intracellular)
   Genes: PPSC2_c1365
   KEGG R02740

33. ATP:alpha-D-glucose 6-phosphotransferase (MNXR14890_i), EC 2.7.1.1, 2.7.1.2
   H(+) + alpha-D-glucose 6-phosphate(2-) + ADP <-> ATP + alpha-D-glucose  (intracellular)
   Genes: PPSC2_c0176 or PPSC2_c0396
   KEGG R01786

34. Polyphosphate:D-glucose 6-phosphotransferase (MNXR14977_i), EC 2.7.1.63
   an oligophosphate + alpha-D-glucose <-> an oligophosphate + alpha-D-glucose 6-phosphate(2-)  (intracellular)
   Genes: PPSC2_c0176 or PPSC2_c0396
   KEGG R02189

35. ATP:D-fructose 6-phosphotransferase (MNXR35952_i), EC 2.7.1.1, 2.7.1.4
   H(+) + ADP + beta-D-fructofuranose 6-phosphate(2-) <-> beta-D-fructofuranose + ATP  (intracellular)
   Genes: PPSC2_c1509 or MetaCyc_GBY1_2809_MONOMER
   KEGG R00760, R00867

36. N-Acetyl-D-glucosamine-6-phosphate amidohydrolase (MNXR542_i), EC 3.5.1.25
   H2O + N-acetyl-D-glucosamine 6-phosphate <-> acetate + 2-ammonio-2-deoxy-D-glucopyranose 6-phosphate(1-)  (intracellular)
   Genes: PPSC2_c4269 or MetaCyc_GBY1_4382_MONOMER
   KEGG R02059

37. D-Glucosamine 1-phosphate 1,6-phosphomutase (MNXR4183_i), EC 5.4.2.10, 5.4.2.2
   alpha-D-glucosamine 1-phosphate(1-) <-> 2-ammonio-2-deoxy-D-glucopyranose 6-phosphate(1-)  (intracellular)
   Genes: PPSC2_c4726 or MetaCyc_GBY1_4856_MONOMER
   KEGG R02060

38. UTP:alpha-D-galactose-1-phosphate uridylyltransferase (MNXR55540_i), EC 2.7.7.10
   H(+) + diphosphate(3-) + UDP-alpha-D-galactose <-> H(+) + UTP (3-) + alpha-D-galactose 1-phosphate(2-)  (intracellular)
   Genes: PPSC2_c4058 or MetaCyc_GBY1_4155_MONOMER
   KEGG R00502

39. ATP:D-galactose 1-phosphotransferase (MNXR32659_i), EC 2.7.1.6
   H(+) + alpha-D-galactose 1-phosphate(2-) + ADP <-> ATP + D-galactopyranose  (intracellular)
   Genes: PPSC2_c1081 or PPSC2_c4060
   KEGG R01092

40. UDP-glucose 4-epimerase (MNXR55998_i), EC 5.1.3.2
   UDP-D-glucose(2-) <-> UDP-alpha-D-galactose  (intracellular)
   Genes: PPSC2_c4059 or PPSC2_c4294 or MetaCyc_GBY1_4156_MONOMER
   KEGG R00291

41. UDP-N-acetyl-D-glucosamine 2-epimerase (MNXR55977_i), EC 3.2.1.-, 3.2.1.183, 5.1.3.14
   H2O + UDP-N-acetyl-alpha-D-glucosamine(2-) <-> H(+) + UDP + N-acetyl-alpha-D-mannosamine  (intracellular)
   Genes: PPSC2_c4304 or PPSC2_c4965 or MetaCyc_GBY1_4417_MONOMER or MetaCyc_GBY1_5115_MONOMER
   KEGG R00414

42. UDP-N-acetyl-D-glucosamine 2-epimerase (MNXR55976_i), EC 5.1.3.14
   UDP-N-acetyl-alpha-D-glucosamine(2-) <-> UDP-N-acetyl-alpha-D-mannosamine  (intracellular)
   Genes: PPSC2_c4304 or PPSC2_c4965 or MetaCyc_GBY1_4417_MONOMER or MetaCyc_GBY1_5115_MONOMER
   KEGG R00420

43. Phosphoenolpyruvate:UDP-N-acetyl-D-glucosamine 1-carboxyvinyl-transferase (MNXR55980_i), EC 2.5.1.7
   UDP-N-acetyl-alpha-D-glucosamine(2-) + phosphoenolpyruvate <-> UDP-N-acetyl-3-O-(1-carboxylatovinyl)-alpha-D-glucosamine + phosphate  (intracellular)
   Genes: PPSC2_c0146 or PPSC2_c3546 or PPSC2_c4953 or MetaCyc_GBY1_153_MONOMER or MetaCyc_GBY1_3643_MONOMER or MetaCyc_GBY1_5103_MONOMER
   KEGG R00660

44. N-Acetyl-D-glucosamine 6-phosphate 2-epimerase (MNXR55038_i), EC 5.1.3.9
   N-acetyl-D-glucosamine 6-phosphate <-> N-acetyl-D-mannosamine-6-phosphate  (intracellular)
   Genes: PPSC2_c0394
   KEGG R02087

45. CDPglucose 4,6-hydro-lyase (MNXR15051_i), EC 4.2.1.45
   CDP-4-dehydro-6-deoxy-D-glucose(2-) + H2O <-> CDP-D-glucose(2-)  (intracellular)
   Genes: PPSC2_c4903 or MetaCyc_GBY1_5053_MONOMER
   KEGG R02426

46. UDP-2,4-bis(acetamido)-2,4,6-trideoxy-beta-L-altropyranose hydrolase (MNXR61238_i), EC 3.6.1.57
   H2O + UDP-2,4-diacetamido-2,4,6-trideoxy-beta-L-altrose <-> H(+) + UDP + 2,4-diacetamido-2,4,6-trideoxy-beta-L-altrose  (intracellular)
   KEGG R09834

47. D-xylose xylohydrolase (MNXR14817_i), EC 3.2.1.37
   H2O + 1,4-beta-D-Xylan <-> D-xylose + 1,4-beta-D-Xylan  (intracellular)
   Genes: PPSC2_c3431 or PPSC2_c5188
   KEGG R01433, R06203

48. Chitosan N-acetylglucosaminohydrolase (MNXR59409_i), EC 3.2.1.132
   H2O + chitosan <-> D-glucosaminide + chitosan  (intracellular)
   Genes: PPSC2_c3877
   KEGG R02833

49. alpha-L-arabinan arabinofuranohydrolase (MNXR14886_i), EC 3.2.1.55
   H2O + Arabinan <-> L-arabinopyranose + Arabinan  (intracellular)
   Genes: PPSC2_c0371 or PPSC2_c2639 or PPSC2_c3268 or PPSC2_c5188
   KEGG R01762

Genes: PPSC2_c0112, PPSC2_c0310, PPSC2_c1365, PPSC2_c4942, MetaCyc_GBY1_2895_MONOMER, PPSC2_c0176, PPSC2_c0396, PPSC2_c0376, PPSC2_c1202, PPSC2_c4833, MetaCyc_GBY1_397_MONOMER, MetaCyc_GBY1_1277_MONOMER, MetaCyc_GBY1_4983_MONOMER, PPSC2_c1213, PPSC2_c1230, MetaCyc_GBY1_1288_MONOMER, MetaCyc_GBY1_1305_MONOMER, PPSC2_c0475, PPSC2_c0476, PPSC2_c0477, PPSC2_c0478, PPSC2_c1509, MetaCyc_GBY1_2809_MONOMER, PPSC2_c1453, MetaCyc_GBY1_1289_MONOMER, MetaCyc_GBY1_1535_MONOMER, MetaCyc_GBY1_2533_MONOMER, MetaCyc_GBY1_4312_MONOMER, PPSC2_c1223, MetaCyc_GBY1_1298_MONOMER, PPSC2_c1224, MetaCyc_GBY1_1299_MONOMER, PPSC2_c1214, PPSC2_c4059, PPSC2_c4294, MetaCyc_GBY1_4156_MONOMER, PPSC2_c4058, MetaCyc_GBY1_4155_MONOMER, PPSC2_c1081, PPSC2_c4060, PPSC2_c4725, PPSC2_c4064, PPSC2_c4268, PPSC2_p0369, MetaCyc_GBY1_4855_MONOMER, PPSC2_c3431, PPSC2_c5188, PPSC2_c4904, MetaCyc_GBY1_5054_MONOMER, PPSC2_c2299, PPSC2_c2300, MetaCyc_GBY1_2387_MONOMER, MetaCyc_GBY1_2545_MONOMER, MetaCyc_GBY1_2966_MONOMER, PPSC2_c0038, MetaCyc_GBY1_41_MONOMER, PPSC2_c4304, PPSC2_c4965, MetaCyc_GBY1_4417_MONOMER, MetaCyc_GBY1_5115_MONOMER, MetaCyc_GBY1_4381_MONOMER, PPSC2_c4269, MetaCyc_GBY1_4382_MONOMER, PPSC2_c4726, MetaCyc_GBY1_4856_MONOMER, PPSC2_c0146, PPSC2_c3546, PPSC2_c4953, MetaCyc_GBY1_153_MONOMER, MetaCyc_GBY1_3643_MONOMER, MetaCyc_GBY1_5103_MONOMER, PPSC2_c3547, MetaCyc_GBY1_3644_MONOMER, PPSC2_c0394, PPSC2_c4237, PPSC2_c3877, PPSC2_c3342, PPSC2_c4053, PPSC2_c4181, PPSC2_c4903, MetaCyc_GBY1_5053_MONOMER, PPSC2_c0371, PPSC2_c2639, PPSC2_c3268, MetaCyc_GBY1_4351_MONOMER, MetaCyc_GBY1_4416_MONOMER